# Cardiolipin Biosynthesis CL(18:4(6Z,9Z,12Z,15Z)/18:2(9Z,12Z)/20:4(5Z,8Z,11Z,14Z)/18:2(9Z,12Z)) (SMP0298050)

Organism: Mus musculus
Category: Metabolite Pathway / Metabolic

## Description
Cardiolipin (CL) is an important component of the inner mitochondrial membrane where it constitutes about 20% of the total lipid composition. It is essential for the optimal function of numerous enzymes that are involved in mitochondrial energy metabolism (Wikipedia). Cardiolipin biosynthesis occurs mainly in the mitochondria, but there also exists an alternative synthesis route for CDP-diacylglycerol that takes place in the endoplasmic reticulum. This second route may supplement this pathway. All membrane-localized enzymes are coloured dark green in the image. First, dihydroxyacetone phosphate (or glycerone phosphate) from glycolysis is used by the cytosolic enzyme glycerol-3-phosphate dehydrogenase [NAD(+)] to synthesize sn-glycerol 3-phosphate. Second, the mitochondrial outer membrane enzyme glycerol-3-phosphate acyltransferase esterifies an acyl-group to the sn-1 position of sn-glycerol 3-phosphate to form 1-acyl-sn-glycerol 3-phosphate (lysophosphatidic acid or LPA). Third, the enzyme 1-acyl-sn-glycerol-3-phosphate acyltransferase converts LPA into phosphatidic acid (PA or 1,2-diacyl-sn-glycerol 3-phosphate) by esterifying an acyl-group to the sn-2 position of the glycerol backbone. PA is then transferred to the inner mitochondrial membrane to continue cardiolipin synthesis. Fourth, magnesium-dependent phosphatidate cytidylyltransferase catalyzes the conversion of PA into CDP-diacylglycerol. Fifth, CDP-diacylglycerol--glycerol-3-phosphate 3-phosphatidyltransferase synthesizes phosphatidylglycerophosphate (PGP). Sixth, phosphatidylglycerophosphatase and protein-tyrosine phosphatase dephosphorylates PGP to form phosphatidylglycerol (PG). Last, cardiolipin synthase catalyzes the synthesis of cardiolipin by transferring a phosphatidyl group from a second CDP-diacylglycerol to PG. It requires a divalent metal cation cofactor.

## References
PMID 3027100, PMID 3755721, PMID 3015943, PMID 1721057, PMID 16682971, PMID 16141072